A KEGG organism pathway
Organism: Galbibacter sp. BG1 (Prokaryotes > Bacteria > Bacteroidota > Galbibacter)
The steps and any description are KEGG's general ones. This genome's genes are matched to them by orthology.
Only part of this genome's gene assignments is listed here.

Reactions:
  2-Hydroxy-6-ketononatrienedioate => 2-Hydroxy-2,4-pentadienoate. 2-Hydroxy-6-ketononatrienedioate + H2O <=> 2-Hydroxy-2,4-pentadienoate + Fumarate (R06789, EC 3.7.1.14). Catalysed by 2-hydroxy-6-oxonona-2,4-dienedioate hydrolase: HX109_09610.
  Succinate + 2-Hydroxy-2,4-pentadienoate => 2-Hydroxy-6-oxonona-2,4-diene-1,9-dioate. 2-Hydroxy-2,4-pentadienoate + Succinate <=> 2-Hydroxy-6-oxonona-2,4-diene-1,9-dioate + H2O (R02603, EC 3.7.1.14). Catalysed by 2-hydroxy-6-oxonona-2,4-dienedioate hydrolase: HX109_09610.
  epsilon-Caprolactone => 6-Hydroxyhexanoic acid. epsilon-Caprolactone + H2O <=> 6-Hydroxyhexanoic acid (R03751, EC 3.1.1.17). Catalysed by gluconolactonase: HX109_13030.
  6-Hydroxyhexanoic acid => Adipate semialdehyde. 6-Hydroxyhexanoic acid + NADP+ <=> Adipate semialdehyde + NADPH + H+ (R05231, EC 1.1.1.2). Catalysed by alcohol dehydrogenase (NADP+): HX109_02405.

The pathway described above: Degradation of aromatic compounds - Galbibacter sp. BG1
KEGG pathway gaa01220
Class: Pathway map
